Murein Recycling in an organism or community that the file does not name
Subsystem of GCF_916862475 (apachecolab/GEM-Generation-Pipeline), a genome-scale metabolic model of an organism or community that the file does not name. It holds 33 reactions and 12 genes.
The model file names no subsystems; reactions are grouped by the subsystem or pathway that their identifiers have in BiGG, VMH, KEGG or MetaCyc, so a group may be only a fragment of its pathway.

1. L-alanyl-gamma-L-glutamate peptidase (LALGP), EC 3.4.13.18
   L-alanine-L-glutamate + H2O => L-Alanine + L-Glutamate  (cytosol)
   Genes: WP_228942442.1

2. Murein D,D-endopeptidase (murein5px4p) (periplasm) (MDDEP3pp)
   H2O + Two disacharide linked murein units, pentapeptide crosslinked tetrapeptide (A2pm->D-ala) (middle of chain) => Two linked disacharide pentapeptide and tetrapeptide murein units (uncrosslinked, middle of chain)  (periplasm)
   Genes: WP_228941129.1 or WP_228943309.1

3. Murein D,D-endopeptidase (murein4px4px4p) (periplasm) (MDDEP4pp)
   H2O + Three disacharide linked murein units (tetrapeptide crosslinked tetrapeptide (A2pm->D-ala) & tetrapeptide corsslinked tetrapeptide (A2pm->D-ala)) (middle of chain) => Three disacharide linked murein units (tetrapeptide crosslinked tetrapeptide (A2pm->D-ala), one uncrosslinked tetrapaptide) (middle of chain)  (periplasm)
   Genes: WP_228941129.1 or WP_228943309.1

4. Murein lytic transglycosylase (murein4px4p4p) (periplasm) (MLTGY4pp)
   Three disacharide linked murein units (tetrapeptide crosslinked tetrapeptide (A2pm->D-ala), one uncrosslinked tetrapaptide) (middle of chain) => N-Acetyl-D-glucosamine(anhydrous)N-Acetylmuramyl-tetrapeptide + Two disacharide linked murein units, tetrapeptide corsslinked tetrapeptide (A2pm->D-ala) (middle of chain)  (periplasm)
   Genes: WP_200920230.1

5. N-Acetyl-D-glucosamine(anhydrous)N-Acetylmuramyl-tetrapeptide amidase (periplasm) (AGM4PApp)
   N-Acetyl-D-glucosamine(anhydrous)N-Acetylmuramyl-tetrapeptide + H2O => L-alanine-D-glutamate-meso-2,6-diaminoheptanedioate-D-alanine + N-Acetyl-D-glucosamine(anhydrous)N-Acetylmuramic acid  (periplasm)
   Genes: WP_228941370.1

6. Tetrapeptide L,D-carboxypeptidase (periplasm) (4PCPpp)
   L-alanine-D-glutamate-meso-2,6-diaminoheptanedioate-D-alanine + H2O => L-alanine-D-glutamate-meso-2,6-diaminoheptanedioate + D-Alanine  (periplasm)
   Genes: WP_228941129.1

7. Tripeptide (LalaDgluMdap) transport via ABC system (periplasm) (3PEPTabcpp)
   L-alanine-D-glutamate-meso-2,6-diaminoheptanedioate [periplasm] + ATP [cytosol] + H2O [cytosol] => L-alanine-D-glutamate-meso-2,6-diaminoheptanedioate [cytosol] + ADP [cytosol] + H+ [cytosol] + Phosphate [cytosol]
   Genes: WP_056863723.1 or (WP_056862771.1 and WP_228943337.1)

8. UDP-N-acetylmuramate:L-alanyl-gamma-D-glutamyl-meso-diaminopimelate ligase (UM3PL)
   L-alanine-D-glutamate-meso-2,6-diaminoheptanedioate + ATP + UDP-N-acetylmuramate => ADP + H+ + Phosphate + UDP-N-acetylmuramoyl-L-alanyl-D-gamma-glutamyl-meso-2,6-diaminopimelate  (cytosol)

9. Tetrapeptide (LalaDgluMdapDala) transport via ABC system (periplasm) (4PEPTabcpp)
   L-alanine-D-glutamate-meso-2,6-diaminoheptanedioate-D-alanine [periplasm] + ATP [cytosol] + H2O [cytosol] => L-alanine-D-glutamate-meso-2,6-diaminoheptanedioate-D-alanine [cytosol] + ADP [cytosol] + H+ [cytosol] + Phosphate [cytosol]
   Genes: WP_056863723.1 or (WP_056862771.1 and WP_228943337.1)

10. Tetrapeptide L,D-carboxypeptidase (4PCP)
   L-alanine-D-glutamate-meso-2,6-diaminoheptanedioate-D-alanine + H2O => L-alanine-D-glutamate-meso-2,6-diaminoheptanedioate + D-Alanine  (cytosol)
   Genes: WP_228943184.1

11. UDP-N-acetylmuramate:L-alanyl-gamma-D-glutamyl-meso-diaminopimelate-D-alanine ligase (UM4PL)
   L-alanine-D-glutamate-meso-2,6-diaminoheptanedioate-D-alanine + ATP + UDP-N-acetylmuramate => ADP + H+ + Phosphate + UDP-N-acetylmuramoyl-L-alanyl-D-gamma-glutamyl-meso-2,6-diaminopimelate-D-alanine  (cytosol)

12. UDP-N-acetylmuramoyl-L-alanyl-D-gamma-glutamyl-meso-2,6-diaminopimelate-D-alanine L,D-carboxypeptidase (UM4PCP)
   H2O + UDP-N-acetylmuramoyl-L-alanyl-D-gamma-glutamyl-meso-2,6-diaminopimelate-D-alanine => D-Alanine + UDP-N-acetylmuramoyl-L-alanyl-D-gamma-glutamyl-meso-2,6-diaminopimelate  (cytosol)
   Genes: WP_228943184.1

13. N-Acetyl-D-glucosamine(anhydrous)N-Acetylmuramyl-tetrapeptide L,D-carboxypeptidase (periplasmic) (AGM4PCPpp)
   N-Acetyl-D-glucosamine(anhydrous)N-Acetylmuramyl-tetrapeptide + H2O => D-Alanine + N-Acetyl-D-glucosamine(anhydrous)N-Acetylmuramyl-tripeptide  (periplasm)
   Genes: WP_228941129.1

14. N-Acetyl-D-glucosamine(anhydrous)N-Acetylmuramyl-tripeptide amidase (periplasm) (AGM3PApp)
   N-Acetyl-D-glucosamine(anhydrous)N-Acetylmuramyl-tripeptide + H2O => L-alanine-D-glutamate-meso-2,6-diaminoheptanedioate + N-Acetyl-D-glucosamine(anhydrous)N-Acetylmuramic acid  (periplasm)
   Genes: WP_228941370.1

15. GlcNAc-anhMurNAc tripeptide transport in via proton symport (periplasm) (AGM3Pt2pp)
   N-Acetyl-D-glucosamine(anhydrous)N-Acetylmuramyl-tripeptide [periplasm] + H+ [periplasm] => N-Acetyl-D-glucosamine(anhydrous)N-Acetylmuramyl-tripeptide [cytosol] + H+ [cytosol]

16. N-Acetyl-D-glucosamine(anhydrous)N-Acetylmuramyl-tripeptide amidase (AGM3PA)
   N-Acetyl-D-glucosamine(anhydrous)N-Acetylmuramyl-tripeptide + H2O => L-alanine-D-glutamate-meso-2,6-diaminoheptanedioate + N-Acetyl-D-glucosamine(anhydrous)N-Acetylmuramic acid  (cytosol)
   Genes: WP_228941370.1

17. N-Acetyl-D-glucosamine(anhydrous)N-Acetylmuramyl beta -1,4-N-acetylglucosaminidase (AGMH)
   N-Acetyl-D-glucosamine(anhydrous)N-Acetylmuramic acid + H2O => N-Acetyl-D-glucosamine + 1,6-anhydrous-N-Acetylmuramate  (cytosol)
   Genes: WP_228942744.1 or WP_228942771.1

18. N-acetylglucosamine kinase (ACGAMK), EC 2.7.1.59
   N-Acetyl-D-glucosamine + ATP => N-Acetyl-D-glucosamine 6-phosphate + ADP + H+  (cytosol)

19. 1,6-anhydrous-N-Acetylmuramate kinase (ANHMK)
   1,6-anhydrous-N-Acetylmuramate + ATP + H2O => N-acetylmuramate 6-phosphate + ADP + H+  (cytosol)

20. N-Acetyl-D-glucosamine(anhydrous)N-Acetylmuramyl-tripeptide beta -1,4-N-acetylglucosaminidase (AGM3PH)
   N-Acetyl-D-glucosamine(anhydrous)N-Acetylmuramyl-tripeptide + H2O => N-Acetyl-D-glucosamine + 1,6-anhydrous-N-Acetylmuramyl-tripeptide  (cytosol)
   Genes: WP_228942744.1 or WP_228942771.1

21. Anhydrous-N-Acetylmuramyl-tripeptide amidase (AM3PA)
   1,6-anhydrous-N-Acetylmuramyl-tripeptide + H2O => L-alanine-D-glutamate-meso-2,6-diaminoheptanedioate + 1,6-anhydrous-N-Acetylmuramate  (cytosol)
   Genes: WP_228941370.1

22. GlcNAc-anhMurNAc tetrapeptide transport in via proton symport (periplasm) (AGM4Pt2pp)
   N-Acetyl-D-glucosamine(anhydrous)N-Acetylmuramyl-tetrapeptide [periplasm] + H+ [periplasm] => N-Acetyl-D-glucosamine(anhydrous)N-Acetylmuramyl-tetrapeptide [cytosol] + H+ [cytosol]

23. N-Acetyl-D-glucosamine(anhydrous)N-Acetylmuramyl-tetrapeptide amidase (AGM4PA)
   N-Acetyl-D-glucosamine(anhydrous)N-Acetylmuramyl-tetrapeptide + H2O => L-alanine-D-glutamate-meso-2,6-diaminoheptanedioate-D-alanine + N-Acetyl-D-glucosamine(anhydrous)N-Acetylmuramic acid  (cytosol)
   Genes: WP_228941370.1

24. N-Acetyl-D-glucosamine(anhydrous)N-Acetylmuramyl-tetrapeptide L,D-carboxypeptidase (AGM4PCP)
   N-Acetyl-D-glucosamine(anhydrous)N-Acetylmuramyl-tetrapeptide + H2O => D-Alanine + N-Acetyl-D-glucosamine(anhydrous)N-Acetylmuramyl-tripeptide  (cytosol)
   Genes: WP_228943184.1

25. N-Acetyl-D-glucosamine(anhydrous)N-Acetylmuramyl-tetrapeptide beta -1,4-N-acetylglucosaminidase (AGM4PH)
   N-Acetyl-D-glucosamine(anhydrous)N-Acetylmuramyl-tetrapeptide + H2O => N-Acetyl-D-glucosamine + 1,6-anhydrous-N-Acetylmuramyl-tetrapeptide  (cytosol)
   Genes: WP_228942744.1 or WP_228942771.1

26. Anhydrous-N-Acetylmuramyl-tetrapeptide amidase (AM4PA)
   1,6-anhydrous-N-Acetylmuramyl-tetrapeptide + H2O => L-alanine-D-glutamate-meso-2,6-diaminoheptanedioate-D-alanine + 1,6-anhydrous-N-Acetylmuramate  (cytosol)
   Genes: WP_228941370.1

27. Anhydrous-N-Acetylmuramyl-tetrapeptide L,D-carboxypeptidase (AM4PCP)
   1,6-anhydrous-N-Acetylmuramyl-tetrapeptide + H2O => D-Alanine + 1,6-anhydrous-N-Acetylmuramyl-tripeptide  (cytosol)
   Genes: WP_228943184.1

28. Murein D,D-endopeptidase (murein4px4p) (periplasm) (MDDEP1pp)
   H2O + Two disacharide linked murein units, tetrapeptide corsslinked tetrapeptide (A2pm->D-ala) (middle of chain) => Two linked disacharide tetrapeptide murein units (uncrosslinked, middle of chain)  (periplasm)
   Genes: WP_228941129.1 or WP_228943309.1

29. Murein lytic transglycosylase (murein4p4p) (periplasm) (MLTGY1pp)
   Two linked disacharide tetrapeptide murein units (uncrosslinked, middle of chain) => 2 N-Acetyl-D-glucosamine(anhydrous)N-Acetylmuramyl-tetrapeptide  (periplasm)
   Genes: WP_200920230.1

30. Murein L,D-endopeptidase (murein3px3p) (periplasm) (MLDEP1pp)
   H2O + Two disacharide linked murein units, tripeptide crosslinked tripeptide (A2pm->A2pm) (middle of chain) => Two linked disacharide tripeptide murein units (uncrosslinked, middle of chain)  (periplasm)
   Genes: WP_200920035.1

31. Murein lytic transglycosylase (murein3p3p) (periplasm) (MLTGY3pp)
   Two linked disacharide tripeptide murein units (uncrosslinked, middle of chain) => 2 N-Acetyl-D-glucosamine(anhydrous)N-Acetylmuramyl-tripeptide  (periplasm)
   Genes: WP_200920230.1

32. Murein L,D-endopeptidase (murein5px3p) (periplasm) (MLDEP2pp)
   H2O + Two disacharide linked murein units, pentapeptide corsslinked tripeptide (A2pm->A2pm) (middle of chain) => Two linked disacharide pentapeptide and tripeptide murein units (uncrosslinked, middle of chain)  (periplasm)
   Genes: WP_200920035.1

33. Murein lytic transglycosylase (murein4p3p) (periplasm) (MLTGY2pp)
   Two linked disacharide tetrapeptide and tripeptide murein units (uncrosslinked, middle of chain) => N-Acetyl-D-glucosamine(anhydrous)N-Acetylmuramyl-tripeptide + N-Acetyl-D-glucosamine(anhydrous)N-Acetylmuramyl-tetrapeptide  (periplasm)
   Genes: WP_200920230.1

Genes: WP_056863723.1, WP_056862771.1, WP_228943337.1, WP_228943184.1, WP_228941129.1, WP_228941370.1, WP_228942744.1, WP_228942771.1, WP_228942442.1, WP_228943309.1, WP_200920035.1, WP_200920230.1